TBepi3207_SEED_model (joshamilton/Hamilton_acI_2017): Starch and sucrose metabolism
Organism: an organism or community that the file does not name
3 reactions and 4 genes.
The model file names no subsystems; reactions are grouped by the subsystem or pathway that their identifiers have in BiGG, VMH, KEGG or MetaCyc, so a group may be only a fragment of its pathway.

- H2O + CELB -> 2 D-Glucose in the cytosol_0. 1,4-beta-D-Glucan glucohydrolase (EC 3.2.1.21), encoded by TBepi3207_CDS_1288 or TBepi3207_CDS_1945.
- H2O + CELB -> 2 beta-D-Glucose in the cytosol_0. beta-D-Glucoside glucohydrolase (EC 3.2.1.21), encoded by TBepi3207_CDS_1288 or TBepi3207_CDS_1945.
- Maltose + H2O -> 2 D-Glucose in the cytosol_0. alpha-D-Glucoside glucohydrolase (EC 3.2.1.20), encoded by TBepi3207_CDS_2571 or TBepi3207_CDS_1779.

Genes: TBepi3207_CDS_1288, TBepi3207_CDS_1945, TBepi3207_CDS_2571, TBepi3207_CDS_1779